Metabolic pathways - Vibrio sp. EJY3 (part 2 of 10)
KEGG pathway vej01100
Organism: Vibrio sp. EJY3 (Prokaryotes > Bacteria > other Gammaproteobacteria > Vibrio)
The steps and any description are KEGG's general ones. This genome's genes are matched to them by orthology.

## Valine/isoleucine biosynthesis, pyruvate => valine / 2-oxobutanoate => isoleucine (module M00019, complete in this genome)
3) 3-Hydroxy-3-methyl-2-oxobutanoic acid => (R)-2,3-Dihydroxy-3-methylbutanoate. (R)-2,3-Dihydroxy-3-methylbutanoate + NADP+ <=> 3-Hydroxy-3-methyl-2-oxobutanoic acid + NADPH + H+ (R04440, EC 1.1.1.86). Catalysed by ketol-acid reductoisomerase: VEJY3_00165.
- Alternative to steps 2-3: (S)-2-Acetolactate => (R)-2,3-Dihydroxy-3-methylbutanoate. (R)-2,3-Dihydroxy-3-methylbutanoate + NADP+ <=> (S)-2-Acetolactate + NADPH + H+ (R04439, EC 1.1.1.86). Catalysed by ketol-acid reductoisomerase: VEJY3_00165.
4) (R)-2,3-Dihydroxy-3-methylbutanoate <=> 3-Methyl-2-oxobutanoic acid. (R)-2,3-Dihydroxy-3-methylbutanoate <=> 3-Methyl-2-oxobutanoic acid + H2O (R04441, EC 4.2.1.9). Catalysed by dihydroxy-acid dehydratase: VEJY3_15410.
5) 3-Methyl-2-oxobutanoic acid <=> L-Valine. L-Valine + 2-Oxoglutarate <=> 3-Methyl-2-oxobutanoic acid + L-Glutamate (R01214, EC 2.6.1.42). Catalysed by branched-chain amino acid aminotransferase: VEJY3_20266.
6) New starting compound: 2-Oxobutanoate <=> (S)-2-Aceto-2-hydroxybutanoate. Pyruvate + 2-Oxobutanoate <=> (S)-2-Aceto-2-hydroxybutanoate + CO2 (R08648, EC 2.2.1.6). Catalysed by acetolactate synthase I/II/III large subunit: VEJY3_01720, VEJY3_15400; acetolactate synthase I/III small subunit: ilvH; acetolactate synthase II small subunit: ilvM.
7) (S)-2-Aceto-2-hydroxybutanoate <=> (R)-3-Hydroxy-3-methyl-2-oxopentanoate (R05069, EC 1.1.1.86). Catalysed by ketol-acid reductoisomerase: VEJY3_00165.
8) (R)-3-Hydroxy-3-methyl-2-oxopentanoate => (R)-2,3-Dihydroxy-3-methylpentanoate. (R)-2,3-Dihydroxy-3-methylpentanoate + NADP+ <=> (R)-3-Hydroxy-3-methyl-2-oxopentanoate + NADPH + H+ (R05068, EC 1.1.1.86). Catalysed by ketol-acid reductoisomerase: VEJY3_00165.
9) (R)-2,3-Dihydroxy-3-methylpentanoate <=> (S)-3-Methyl-2-oxopentanoic acid. (R)-2,3-Dihydroxy-3-methylpentanoate <=> (S)-3-Methyl-2-oxopentanoic acid + H2O (R05070, EC 4.2.1.9). Catalysed by dihydroxy-acid dehydratase: VEJY3_15410.
10) (S)-3-Methyl-2-oxopentanoic acid <=> L-Isoleucine. L-Isoleucine + 2-Oxoglutarate <=> (S)-3-Methyl-2-oxopentanoic acid + L-Glutamate (R02199, EC 2.6.1.42). Catalysed by branched-chain amino acid aminotransferase: VEJY3_20266.

## Heme biosynthesis, plants and bacteria, glutamate => heme (module M00121, complete in this genome)
1) L-Glutamate <=> L-Glutamyl-tRNA(Glu). tRNA(Glu) + L-Glutamate + ATP <=> L-Glutamyl-tRNA(Glu) + Diphosphate + AMP (R05578, EC 6.1.1.17). Catalysed by glutamyl-tRNA synthetase: gltX (VEJY3_03490).
2) L-Glutamyl-tRNA(Glu) <=> (S)-4-Amino-5-oxopentanoate. L-Glutamyl-tRNA(Glu) + NADPH + H+ <=> (S)-4-Amino-5-oxopentanoate + tRNA(Glu) + NADP+ (R04109, EC 1.2.1.70). Catalysed by glutamyl-tRNA reductase: hemA (VEJY3_03410).
3) (S)-4-Amino-5-oxopentanoate <=> 5-Aminolevulinate. 5-Aminolevulinate <=> (S)-4-Amino-5-oxopentanoate (R02272, EC 5.4.3.8). Catalysed by glutamate-1-semialdehyde 2,1-aminomutase: VEJY3_12790.
4) 5-Aminolevulinate <=> Porphobilinogen. 2 5-Aminolevulinate <=> Porphobilinogen + 2 H2O (R00036, EC 4.2.1.24). Catalysed by porphobilinogen synthase: VEJY3_00475.
5) Porphobilinogen <=> Hydroxymethylbilane. 4 Porphobilinogen + H2O <=> Hydroxymethylbilane + 4 Ammonia (R00084, EC 2.5.1.61). Catalysed by hydroxymethylbilane synthase: hemC (VEJY3_15075).
6) Hydroxymethylbilane <=> Uroporphyrinogen III. Hydroxymethylbilane <=> Uroporphyrinogen III + H2O (R03165, EC 4.2.1.75). Catalysed by uroporphyrinogen-III synthase: hemD (VEJY3_15080).
7) Uroporphyrinogen III <=> Coproporphyrinogen III. Uroporphyrinogen III <=> Coproporphyrinogen III + 4 CO2 (R03197, EC 4.1.1.37). Catalysed by uroporphyrinogen decarboxylase: hemE (VEJY3_14745).
8) Coproporphyrinogen III <=> Protoporphyrinogen IX. Coproporphyrinogen III + Oxygen <=> Protoporphyrinogen IX + 2 CO2 + 2 H2O (R03220, EC 1.3.3.3). Catalysed by coproporphyrinogen III oxidase: VEJY3_15280. Alternatively: Coproporphyrinogen III + 2 S-Adenosyl-L-methionine <=> Protoporphyrinogen IX + 2 CO2 + 2 L-Methionine + 2 5'-Deoxyadenosine (R06895, EC 1.3.98.3). Catalysed by oxygen-independent coproporphyrinogen III oxidase: VEJY3_00520.
9) Protoporphyrinogen IX <=> Protoporphyrin. Protoporphyrinogen IX + 3 Quinone <=> Protoporphyrin + 3 Hydroquinone (R09489, EC 1.3.5.3). Catalysed by menaquinone-dependent protoporphyrinogen oxidase: hemG (VEJY3_00155).
10) Protoporphyrin <=> Heme. Protoporphyrin + Fe2+ <=> Heme + 2 H+ (R00310, EC 4.98.1.1). Catalysed by protoporphyrin/coproporphyrin ferrochelatase: hemH (VEJY3_03740).

## Histidine biosynthesis, PRPP => histidine (module M00026, complete in this genome)
1) 5-Phospho-alpha-D-ribose 1-diphosphate <=> 1-(5-Phospho-D-ribosyl)-ATP. 1-(5-Phospho-D-ribosyl)-ATP + Diphosphate <=> ATP + 5-Phospho-alpha-D-ribose 1-diphosphate (R01071, EC 2.4.2.17). Catalysed by ATP phosphoribosyltransferase: hisG (VEJY3_05555).
2) 1-(5-Phospho-D-ribosyl)-ATP <=> Phosphoribosyl-AMP. 1-(5-Phospho-D-ribosyl)-ATP + H2O <=> Phosphoribosyl-AMP + Diphosphate (R04035, EC 3.6.1.31). Catalysed by phosphoribosyl-AMP cyclohydrolase / phosphoribosyl-ATP pyrophosphohydrolase: VEJY3_05590.
3) Phosphoribosyl-AMP <=> 5-(5-Phospho-D-ribosylaminoformimino)-1-(5-phosphoribosyl)-imidazole-4-carboxamide. Phosphoribosyl-AMP + H2O <=> 5-(5-Phospho-D-ribosylaminoformimino)-1-(5-phosphoribosyl)-imidazole-4-carboxamide (R04037, EC 3.5.4.19). Catalysed by phosphoribosyl-AMP cyclohydrolase / phosphoribosyl-ATP pyrophosphohydrolase: VEJY3_05590.
4) 5-(5-Phospho-D-ribosylaminoformimino)-1-(5-phosphoribosyl)-imidazole-4-carboxamide <=> N-(5'-Phospho-D-1'-ribulosylformimino)-5-amino-1-(5''-phospho-D-ribosyl)-4-imidazolecarboxamide (R04640, EC 5.3.1.16). Catalysed by phosphoribosylformimino-5-aminoimidazole carboxamide ribotide isomerase: VEJY3_05580.
5) N-(5'-Phospho-D-1'-ribulosylformimino)-5-amino-1-(5''-phospho-D-ribosyl)-4-imidazolecarboxamide <=> D-erythro-1-(Imidazol-4-yl)glycerol 3-phosphate. N-(5'-Phospho-D-1'-ribulosylformimino)-5-amino-1-(5''-phospho-D-ribosyl)-4-imidazolecarboxamide + L-Glutamine <=> D-erythro-1-(Imidazol-4-yl)glycerol 3-phosphate + 1-(5'-Phosphoribosyl)-5-amino-4-imidazolecarboxamide + L-Glutamate (R04558, EC 4.3.2.10). Catalysed by imidazole glycerol-phosphate synthase subunit HisF: VEJY3_05585; imidazole glycerol-phosphate synthase subunit HisH: hisH (VEJY3_05575).
6) D-erythro-1-(Imidazol-4-yl)glycerol 3-phosphate <=> 3-(Imidazol-4-yl)-2-oxopropyl phosphate. D-erythro-1-(Imidazol-4-yl)glycerol 3-phosphate <=> 3-(Imidazol-4-yl)-2-oxopropyl phosphate + H2O (R03457, EC 4.2.1.19). Catalysed by imidazoleglycerol-phosphate dehydratase / histidinol-phosphatase: VEJY3_05570.
7) 3-(Imidazol-4-yl)-2-oxopropyl phosphate <=> L-Histidinol phosphate. L-Histidinol phosphate + 2-Oxoglutarate <=> 3-(Imidazol-4-yl)-2-oxopropyl phosphate + L-Glutamate (R03243, EC 2.6.1.9). Catalysed by histidinol-phosphate aminotransferase: VEJY3_05565, VEJY3_17041.
8) L-Histidinol phosphate <=> L-Histidinol. L-Histidinol phosphate + H2O <=> L-Histidinol + Orthophosphate (R03013, EC 3.1.3.15). Catalysed by imidazoleglycerol-phosphate dehydratase / histidinol-phosphatase: VEJY3_05570.
9) L-Histidinol <=> L-Histidinal. L-Histidinol + NAD+ <=> L-Histidinal + NADH + H+ (R03012, EC 1.1.1.23). Catalysed by histidinol dehydrogenase: hisD (VEJY3_05560).
10) L-Histidinal <=> L-Histidine. L-Histidinal + H2O + NAD+ <=> L-Histidine + NADH + H+ (R01163, EC 1.1.1.23). Catalysed by histidinol dehydrogenase: hisD.

## Glycolysis (Embden-Meyerhof pathway), glucose => pyruvate (module M00001, complete in this genome)
1) alpha-D-Glucose <=> alpha-D-Glucose 6-phosphate. ATP + alpha-D-Glucose <=> ADP + alpha-D-Glucose 6-phosphate (R01786, EC 2.7.1.2). Catalysed by glucokinase: glk (VEJY3_21716).
2) alpha-D-Glucose 6-phosphate <=> D-Fructose 6-phosphate (R13199, EC 5.3.1.9). Catalysed by glucose-6-phosphate isomerase: pgi (VEJY3_13980).
3) D-Fructose 6-phosphate <=> D-Fructose 1,6-bisphosphate. ATP + D-Fructose 6-phosphate <=> ADP + D-Fructose 1,6-bisphosphate (R00756, EC 2.7.1.11). Catalysed by 6-phosphofructokinase 1: VEJY3_14520.
4) D-Fructose 1,6-bisphosphate <=> Glycerone phosphate + D-Glyceraldehyde 3-phosphate (R01068, EC 4.1.2.13). Catalysed by fructose-bisphosphate aldolase, class II: VEJY3_13380.
5) Glycerone phosphate <=> D-Glyceraldehyde 3-phosphate. D-Glyceraldehyde 3-phosphate <=> Glycerone phosphate (R01015, EC 5.3.1.1). Catalysed by triosephosphate isomerase (TIM): tpiA (VEJY3_01195).
6) D-Glyceraldehyde 3-phosphate <=> 3-Phospho-D-glyceroyl phosphate. D-Glyceraldehyde 3-phosphate + Orthophosphate + NAD+ <=> 3-Phospho-D-glyceroyl phosphate + NADH + H+ (R01061, EC 1.2.1.12). Catalysed by glyceraldehyde 3-phosphate dehydrogenase (phosphorylating): VEJY3_11155, VEJY3_17496.
7) 3-Phospho-D-glyceroyl phosphate <=> 3-Phospho-D-glycerate. ATP + 3-Phospho-D-glycerate <=> ADP + 3-Phospho-D-glyceroyl phosphate (R01512, EC 2.7.2.3). Catalysed by phosphoglycerate kinase: pgk (VEJY3_13385).
8) 3-Phospho-D-glycerate <=> 2-Phospho-D-glycerate. 2-Phospho-D-glycerate <=> 3-Phospho-D-glycerate (R01518, EC 5.4.2.12). Catalysed by 2,3-bisphosphoglycerate-independent phosphoglycerate mutase: VEJY3_14410.
9) 2-Phospho-D-glycerate <=> Phosphoenolpyruvate. 2-Phospho-D-glycerate <=> Phosphoenolpyruvate + H2O (R00658, EC 4.2.1.11). Catalysed by enolase 1/2/3: eno (VEJY3_09300), VEJY3_13215.
10) Phosphoenolpyruvate <=> Pyruvate. ATP + Pyruvate <=> ADP + Phosphoenolpyruvate (R00200, EC 2.7.1.40). Catalysed by pyruvate kinase: VEJY3_01730, VEJY3_10600.

## Lysine biosynthesis, succinyl-DAP pathway, aspartate => lysine (module M00016, complete in this genome)
1) L-Aspartate <=> 4-Phospho-L-aspartate. ATP + L-Aspartate <=> ADP + 4-Phospho-L-aspartate (R00480, EC 2.7.2.4). Catalysed by aspartate kinase: VEJY3_07975, VEJY3_13145, VEJY3_13915; bifunctional aspartokinase / homoserine dehydrogenase 1: thrA (VEJY3_02230); bifunctional aspartokinase / homoserine dehydrogenase 2: metL (VEJY3_14130).
2) 4-Phospho-L-aspartate <=> L-Aspartate 4-semialdehyde. L-Aspartate 4-semialdehyde + Orthophosphate + NADP+ <=> 4-Phospho-L-aspartate + NADPH + H+ (R02291, EC 1.2.1.11). Catalysed by aspartate-semialdehyde dehydrogenase: VEJY3_11020, VEJY3_11290.
3) L-Aspartate 4-semialdehyde <=> (2S,4S)-4-Hydroxy-2,3,4,5-tetrahydrodipicolinate. L-Aspartate 4-semialdehyde + Pyruvate <=> (2S,4S)-4-Hydroxy-2,3,4,5-tetrahydrodipicolinate + H2O (R10147, EC 4.3.3.7). Catalysed by 4-hydroxy-tetrahydrodipicolinate synthase: VEJY3_11695, VEJY3_22211.
4) (2S,4S)-4-Hydroxy-2,3,4,5-tetrahydrodipicolinate <=> 2,3,4,5-Tetrahydrodipicolinate. 2,3,4,5-Tetrahydrodipicolinate + NAD+ + H2O <=> (2S,4S)-4-Hydroxy-2,3,4,5-tetrahydrodipicolinate + NADH + H+ (R04198, EC 1.17.1.8). Catalysed by 4-hydroxy-tetrahydrodipicolinate reductase: VEJY3_02125. Alternatively: 2,3,4,5-Tetrahydrodipicolinate + NADP+ + H2O <=> (2S,4S)-4-Hydroxy-2,3,4,5-tetrahydrodipicolinate + NADPH + H+ (R04199, EC 1.17.1.8). Catalysed by 4-hydroxy-tetrahydrodipicolinate reductase: VEJY3_02125.
5) 2,3,4,5-Tetrahydrodipicolinate <=> N-Succinyl-2-L-amino-6-oxoheptanedioate. Succinyl-CoA + 2,3,4,5-Tetrahydrodipicolinate + H2O <=> CoA + N-Succinyl-2-L-amino-6-oxoheptanedioate (R04365, EC 2.3.1.117). Catalysed by 2,3,4,5-tetrahydropyridine-2,6-dicarboxylate N-succinyltransferase: VEJY3_12375.
6) N-Succinyl-2-L-amino-6-oxoheptanedioate <=> N-Succinyl-LL-2,6-diaminoheptanedioate. N-Succinyl-LL-2,6-diaminoheptanedioate + 2-Oxoglutarate <=> N-Succinyl-2-L-amino-6-oxoheptanedioate + L-Glutamate (R04475, EC 2.6.1.17). Catalysed by acetylornithine/N-succinyldiaminopimelate aminotransferase: argD (VEJY3_14285).
7) N-Succinyl-LL-2,6-diaminoheptanedioate <=> LL-2,6-Diaminoheptanedioate. N-Succinyl-LL-2,6-diaminoheptanedioate + H2O <=> Succinate + LL-2,6-Diaminoheptanedioate (R02734, EC 3.5.1.18). Catalysed by succinyl-diaminopimelate desuccinylase: VEJY3_11675.
8) LL-2,6-Diaminoheptanedioate <=> meso-2,6-Diaminoheptanedioate (R02735, EC 5.1.1.7). Catalysed by diaminopimelate epimerase: dapF (VEJY3_15050).
9) meso-2,6-Diaminoheptanedioate <=> L-Lysine. meso-2,6-Diaminoheptanedioate <=> L-Lysine + CO2 (R00451, EC 4.1.1.20). Catalysed by diaminopimelate decarboxylase: VEJY3_15055.

## Methionine biosynthesis, aspartate => homoserine => methionine (module M00017, complete in this genome)
1) L-Aspartate <=> 4-Phospho-L-aspartate. Reaction R00480 (VEJY3_07975, VEJY3_13145, VEJY3_13915, thrA, metL), as in step 1 of module M00016.
2) 4-Phospho-L-aspartate <=> L-Aspartate 4-semialdehyde. Reaction R02291 (VEJY3_11020, VEJY3_11290), as in step 2 of module M00016.
3) L-Aspartate 4-semialdehyde <=> L-Homoserine. L-Homoserine + NAD+ <=> L-Aspartate 4-semialdehyde + NADH + H+ (R01773, EC 1.1.1.3). Catalysed by bifunctional aspartokinase / homoserine dehydrogenase 1: thrA; bifunctional aspartokinase / homoserine dehydrogenase 2: metL. Alternatively: L-Homoserine + NADP+ <=> L-Aspartate 4-semialdehyde + NADPH + H+ (R01775, EC 1.1.1.3). Catalysed by bifunctional aspartokinase / homoserine dehydrogenase 1: thrA; bifunctional aspartokinase / homoserine dehydrogenase 2: metL.
4) L-Homoserine <=> O-Succinyl-L-homoserine. Succinyl-CoA + L-Homoserine <=> CoA + O-Succinyl-L-homoserine (R01777, EC 2.3.1.46). Catalysed by homoserine O-succinyltransferase/O-acetyltransferase: VEJY3_08210.
5) O-Succinyl-L-homoserine <=> L-Cystathionine. O-Succinyl-L-homoserine + L-Cysteine <=> L-Cystathionine + Succinate (R03260, EC 2.5.1.48). Catalysed by cystathionine gamma-synthase: VEJY3_14135.
6) From the product of step 3: L-Homoserine <=> O-Phospho-L-homoserine. ATP + L-Homoserine <=> ADP + O-Phospho-L-homoserine (R01771, EC 2.7.1.39). Catalysed by homoserine kinase: VEJY3_02235.
7) O-Phospho-L-homoserine <=> L-Cystathionine. Reaction R13363. No gene is listed for this step.
8) L-Cystathionine <=> L-Homocysteine. L-Cystathionine + H2O <=> L-Homocysteine + Ammonia + Pyruvate (R01286, EC 4.4.1.13). Catalysed by cysteine-S-conjugate beta-lyase: VEJY3_05755; cysteine-S-conjugate beta-lyase: VEJY3_21406.
9) L-Homocysteine <=> L-Methionine. 5-Methyltetrahydrofolate + L-Homocysteine <=> Tetrahydrofolate + L-Methionine (R00946, EC 2.1.1.13). Catalysed by 5-methyltetrahydrofolate--homocysteine methyltransferase: metH (VEJY3_13920). Alternatively: 5-Methyltetrahydropteroyltri-L-glutamate + L-Homocysteine <=> Tetrahydropteroyltri-L-glutamate + L-Methionine (R04405, EC 2.1.1.14). Catalysed by 5-methyltetrahydropteroyltriglutamate--homocysteine methyltransferase: VEJY3_10335, VEJY3_18501.

## Cobalamin biosynthesis, cobyrinate a,c-diamide => cobalamin (module M00122, complete in this genome)
1) Cob(II)yrinate a,c diamide <=> Adenosyl cobyrinate a,c diamide. 2 ATP + 2 Cob(II)yrinate a,c diamide + [Reduced NADPH---hemoprotein reductase] <=> 2 Triphosphate + 2 Adenosyl cobyrinate a,c diamide + [Oxidized NADPH---hemoprotein reductase] (R12184, EC 2.5.1.17). Catalysed by cob(I)alamin adenosyltransferase: VEJY3_10740.
2) Adenosyl cobyrinate a,c diamide <=> Adenosyl cobyrinate hexaamide. Adenosyl cobyrinate a,c diamide + 4 L-Glutamine + 4 ATP + 4 H2O <=> Adenosyl cobyrinate hexaamide + 4 L-Glutamate + 4 Orthophosphate + 4 ADP (R05225, EC 6.3.5.10). Catalysed by adenosylcobyric acid synthase: VEJY3_19731.
3) Adenosyl cobyrinate hexaamide <=> Adenosyl cobinamide. ATP + Adenosyl cobyrinate hexaamide + (R)-1-Aminopropan-2-ol <=> ADP + Orthophosphate + Adenosyl cobinamide (R07302, EC 6.3.1.10). Catalysed by adenosylcobinamide-phosphate synthase: VEJY3_02160.
4) Adenosyl cobinamide <=> Adenosyl cobinamide phosphate. Adenosyl cobinamide + ATP <=> Adenosyl cobinamide phosphate + ADP (R05221, EC 2.7.1.156). Catalysed by adenosylcobinamide kinase / adenosylcobinamide-phosphate guanylyltransferase: cobU (VEJY3_06350). Alternatively: Adenosyl cobinamide + GTP <=> Adenosyl cobinamide phosphate + GDP (R06558, EC 2.7.1.156). Catalysed by adenosylcobinamide kinase / adenosylcobinamide-phosphate guanylyltransferase: cobU.
- Alternative to steps 3-4: Adenosyl cobyrinate hexaamide <=> Adenosyl cobinamide phosphate. Adenosyl cobyrinate hexaamide + D-1-Aminopropan-2-ol O-phosphate + ATP <=> Adenosyl cobinamide phosphate + ADP + Orthophosphate (R06529, EC 6.3.1.10). Catalysed by adenosylcobinamide-phosphate synthase: VEJY3_02160.
5) Adenosyl cobinamide phosphate <=> Adenosine-GDP-cobinamide. Adenosyl cobinamide phosphate + GTP <=> Adenosine-GDP-cobinamide + Diphosphate (R05222, EC 2.7.7.62). Catalysed by adenosylcobinamide kinase / adenosylcobinamide-phosphate guanylyltransferase: cobU.
6) New starting compound: Dimethylbenzimidazole <=> N1-(5-Phospho-alpha-D-ribosyl)-5,6-dimethylbenzimidazole. Nicotinate D-ribonucleotide + Dimethylbenzimidazole <=> Nicotinate + N1-(5-Phospho-alpha-D-ribosyl)-5,6-dimethylbenzimidazole + H+ (R04148, EC 2.4.2.21). Catalysed by nicotinate-nucleotide--dimethylbenzimidazole phosphoribosyltransferase: cobT (VEJY3_06340).
7) N1-(5-Phospho-alpha-D-ribosyl)-5,6-dimethylbenzimidazole <=> alpha-Ribazole. N1-(5-Phospho-alpha-D-ribosyl)-5,6-dimethylbenzimidazole + H2O <=> alpha-Ribazole + Orthophosphate (R04594, EC 3.1.3.73). Catalysed by alpha-ribazole phosphatase: VEJY3_06355.
8) Adenosine-GDP-cobinamide + alpha-Ribazole <=> Cobamide coenzyme. Cobamide coenzyme + GMP <=> Adenosine-GDP-cobinamide + alpha-Ribazole (R05223, EC 2.7.8.26). Catalysed by adenosylcobinamide-GDP ribazoletransferase: cobS (VEJY3_06345).

## Riboflavin biosynthesis, plants and bacteria, GTP => riboflavin/FMN/FAD (module M00125, complete in this genome)
1) GTP <=> 2,5-Diamino-6-(5-phospho-D-ribosylamino)pyrimidin-4(3H)-one. GTP + 4 H2O <=> Formate + 2,5-Diamino-6-(5-phospho-D-ribosylamino)pyrimidin-4(3H)-one + 2 Orthophosphate (R00425, EC 3.5.4.25). Catalysed by GTP cyclohydrolase II: ribA (VEJY3_10120); 3,4-dihydroxy 2-butanone 4-phosphate synthase / GTP cyclohydrolase II: VEJY3_03135.
2) 2,5-Diamino-6-(5-phospho-D-ribosylamino)pyrimidin-4(3H)-one <=> 5-Amino-6-(5'-phosphoribosylamino)uracil. 2,5-Diamino-6-(5-phospho-D-ribosylamino)pyrimidin-4(3H)-one + H2O <=> 5-Amino-6-(5'-phosphoribosylamino)uracil + Ammonia (R03459, EC 3.5.4.26). Catalysed by diaminohydroxyphosphoribosylaminopyrimidine deaminase / 5-amino-6-(5-phosphoribosylamino)uracil reductase: VEJY3_03125.
3) 5-Amino-6-(5'-phosphoribosylamino)uracil <=> 5-Amino-6-(5'-phospho-D-ribitylamino)uracil. 5-Amino-6-(5'-phospho-D-ribitylamino)uracil + NADP+ <=> 5-Amino-6-(5'-phosphoribosylamino)uracil + NADPH + H+ (R03458, EC 1.1.1.193). Catalysed by diaminohydroxyphosphoribosylaminopyrimidine deaminase / 5-amino-6-(5-phosphoribosylamino)uracil reductase: VEJY3_03125.
4) 5-Amino-6-(5'-phospho-D-ribitylamino)uracil <=> 5-Amino-6-(1-D-ribitylamino)uracil. 5-Amino-6-(5'-phospho-D-ribitylamino)uracil + H2O <=> 5-Amino-6-(1-D-ribitylamino)uracil + Orthophosphate (R07280, EC 3.1.3.104). Catalysed by FMN hydrolase / 5-amino-6-(5-phospho-D-ribitylamino)uracil phosphatase: VEJY3_15035.
5) New starting compound: D-Ribulose 5-phosphate <=> L-3,4-Dihydroxybutan-2-one 4-phosphate. D-Ribulose 5-phosphate <=> L-3,4-Dihydroxybutan-2-one 4-phosphate + Formate (R07281, EC 4.1.99.12). Catalysed by 3,4-dihydroxy 2-butanone 4-phosphate synthase: ribB (VEJY3_17426); 3,4-dihydroxy 2-butanone 4-phosphate synthase / GTP cyclohydrolase II: VEJY3_03135.
6) 5-Amino-6-(1-D-ribitylamino)uracil + L-3,4-Dihydroxybutan-2-one 4-phosphate <=> 6,7-Dimethyl-8-(D-ribityl)lumazine. 5-Amino-6-(1-D-ribitylamino)uracil + L-3,4-Dihydroxybutan-2-one 4-phosphate <=> 6,7-Dimethyl-8-(D-ribityl)lumazine + 2 H2O + Orthophosphate (R04457, EC 2.5.1.78). Catalysed by 6,7-dimethyl-8-ribityllumazine synthase: ribH (VEJY3_03140).
7) 6,7-Dimethyl-8-(D-ribityl)lumazine <=> Riboflavin. 2 6,7-Dimethyl-8-(D-ribityl)lumazine <=> Riboflavin + 5-Amino-6-(1-D-ribitylamino)uracil (R00066, EC 2.5.1.9). Catalysed by riboflavin synthase: VEJY3_03130, VEJY3_07085.
8) Riboflavin <=> FMN. ATP + Riboflavin <=> ADP + FMN (R00549, EC 2.7.1.26). Catalysed by riboflavin kinase / FMN adenylyltransferase: VEJY3_02405.
9) FMN <=> FAD. ATP + FMN <=> Diphosphate + FAD (R00161, EC 2.7.7.2). Catalysed by riboflavin kinase / FMN adenylyltransferase: VEJY3_02405.

## Leucine degradation, leucine => acetoacetate + acetyl-CoA (module M00036, complete in this genome)
1) L-Leucine <=> 4-Methyl-2-oxopentanoate. L-Leucine + 2-Oxoglutarate <=> 4-Methyl-2-oxopentanoate + L-Glutamate (R01090, EC 2.6.1.42). Catalysed by branched-chain amino acid aminotransferase: VEJY3_20266.
2) 4-Methyl-2-oxopentanoate + Enzyme N6-(lipoyl)lysine => [Dihydrolipoyllysine-residue (2-methylpropanoyl)transferase] S-(3-methylbutanoyl)dihydrolipoyllysine. 4-Methyl-2-oxopentanoate + Thiamin diphosphate <=> 3-Methyl-1-hydroxybutyl-ThPP + CO2 (R07601, EC 1.2.4.4). Catalysed by 2-oxoisovalerate dehydrogenase E1 component subunit alpha: VEJY3_20326; 2-oxoisovalerate dehydrogenase E1 component subunit beta: VEJY3_20331; 2-oxoisovalerate dehydrogenase E1 component: VEJY3_20381. Then: 3-Methyl-1-hydroxybutyl-ThPP + Enzyme N6-(lipoyl)lysine <=> [Dihydrolipoyllysine-residue (2-methylpropanoyl)transferase] S-(3-methylbutanoyl)dihydrolipoyllysine + Thiamin diphosphate (R07602, EC 1.2.4.4). Catalysed by 2-oxoisovalerate dehydrogenase E1 component subunit alpha: VEJY3_20326; 2-oxoisovalerate dehydrogenase E1 component subunit beta: VEJY3_20331; 2-oxoisovalerate dehydrogenase E1 component: VEJY3_20381.
3) [Dihydrolipoyllysine-residue (2-methylpropanoyl)transferase] S-(3-methylbutanoyl)dihydrolipoyllysine <=> 3-Methylbutanoyl-CoA + Enzyme N6-(dihydrolipoyl)lysine. 3-Methylbutanoyl-CoA + Enzyme N6-(dihydrolipoyl)lysine <=> CoA + [Dihydrolipoyllysine-residue (2-methylpropanoyl)transferase] S-(3-methylbutanoyl)dihydrolipoyllysine (R04097, EC 2.3.1.168). Catalysed by 2-oxoisovalerate dehydrogenase E2 component (dihydrolipoyl transacylase): VEJY3_20336.
4) Enzyme N6-(dihydrolipoyl)lysine <=> Enzyme N6-(lipoyl)lysine. Reaction R07618 (VEJY3_12995), as in step 6 of module M00009.
5) From the product of step 3: 3-Methylbutanoyl-CoA <=> 3-Methylcrotonyl-CoA. 3-Methylbutanoyl-CoA + FAD <=> 3-Methylcrotonyl-CoA + FADH2 (R04095, EC 1.3.8.4). Catalysed by isovaleryl-CoA dehydrogenase: VEJY3_18541, VEJY3_20626.
6) 3-Methylcrotonyl-CoA <=> 3-Methylglutaconyl-CoA. ATP + 3-Methylcrotonyl-CoA + HCO3- <=> ADP + Orthophosphate + 3-Methylglutaconyl-CoA (R04138, EC 6.4.1.4). Catalysed by 3-methylcrotonyl-CoA carboxylase alpha subunit: VEJY3_18526; 3-methylcrotonyl-CoA carboxylase beta subunit: VEJY3_18536, VEJY3_20631.
7) 3-Methylglutaconyl-CoA <=> (S)-3-Hydroxy-3-methylglutaryl-CoA. (S)-3-Hydroxy-3-methylglutaryl-CoA <=> 3-Methylglutaconyl-CoA + H2O (R02085, EC 4.2.1.18). Catalysed by methylglutaconyl-CoA hydratase: VEJY3_18531, VEJY3_20636.
8) (S)-3-Hydroxy-3-methylglutaryl-CoA <=> Acetoacetate. (S)-3-Hydroxy-3-methylglutaryl-CoA <=> Acetyl-CoA + Acetoacetate (R01360, EC 4.1.3.4). Catalysed by hydroxymethylglutaryl-CoA lyase: VEJY3_18521, VEJY3_20641.

## Menaquinone biosynthesis, chorismate (+ polyprenyl-PP) => menaquinol (module M00116, complete in this genome)
1) Chorismate <=> Isochorismate (R01717, EC 5.4.4.2). Catalysed by isochorismate synthase: VEJY3_04070; menaquinone-specific isochorismate synthase: VEJY3_04260.
2) Isochorismate <=> 2-Succinyl-5-enolpyruvyl-6-hydroxy-3-cyclohexene-1-carboxylate. Isochorismate + 2-Oxoglutarate <=> 2-Succinyl-5-enolpyruvyl-6-hydroxy-3-cyclohexene-1-carboxylate + CO2 (R08165, EC 2.2.1.9). Catalysed by 2-succinyl-5-enolpyruvyl-6-hydroxy-3-cyclohexene-1-carboxylate synthase: VEJY3_04265.
3) 2-Succinyl-5-enolpyruvyl-6-hydroxy-3-cyclohexene-1-carboxylate <=> (1R,6R)-6-Hydroxy-2-succinylcyclohexa-2,4-diene-1-carboxylate. 2-Succinyl-5-enolpyruvyl-6-hydroxy-3-cyclohexene-1-carboxylate <=> (1R,6R)-6-Hydroxy-2-succinylcyclohexa-2,4-diene-1-carboxylate + Pyruvate (R08166, EC 4.2.99.20). Catalysed by 2-succinyl-6-hydroxy-2,4-cyclohexadiene-1-carboxylate synthase: VEJY3_04270.
4) (1R,6R)-6-Hydroxy-2-succinylcyclohexa-2,4-diene-1-carboxylate <=> 2-Succinylbenzoate. 2-Succinylbenzoate + H2O <=> (1R,6R)-6-Hydroxy-2-succinylcyclohexa-2,4-diene-1-carboxylate (R04031, EC 4.2.1.113). Catalysed by o-succinylbenzoate synthase: VEJY3_04280.
5) 2-Succinylbenzoate <=> 2-Succinylbenzoyl-CoA. ATP + 2-Succinylbenzoate + CoA <=> AMP + Diphosphate + 2-Succinylbenzoyl-CoA (R04030, EC 6.2.1.26). Catalysed by o-succinylbenzoate---CoA ligase: VEJY3_04285.
6) 2-Succinylbenzoyl-CoA <=> 1,4-Dihydroxy-2-naphthoyl-CoA. 2-Succinylbenzoyl-CoA <=> 1,4-Dihydroxy-2-naphthoyl-CoA + H2O (R07263, EC 4.1.3.36). Catalysed by naphthoate synthase: VEJY3_04275.
7) 1,4-Dihydroxy-2-naphthoyl-CoA <=> 1,4-Dihydroxy-2-naphthoate. 1,4-Dihydroxy-2-naphthoyl-CoA + H2O <=> 1,4-Dihydroxy-2-naphthoate + CoA (R07262, EC 3.1.2.28). Catalysed by 1,4-dihydroxy-2-naphthoyl-CoA hydrolase: VEJY3_19966.
8) 1,4-Dihydroxy-2-naphthoate + all-trans-Polyprenyl diphosphate <=> Demethylmenaquinol. all-trans-Polyprenyl diphosphate + 1,4-Dihydroxy-2-naphthoate <=> Demethylmenaquinol + Diphosphate + CO2 (R10757, EC 2.5.1.74). Catalysed by 1,4-dihydroxy-2-naphthoate polyprenyltransferase: VEJY3_01240.
9) Demethylmenaquinol <=> Menaquinol. Demethylmenaquinol + S-Adenosyl-L-methionine <=> Menaquinol + S-Adenosyl-L-homocysteine (R09736, EC 2.1.1.163). Catalysed by demethylmenaquinone methyltransferase / 2-methoxy-6-polyprenyl-1,4-benzoquinol methylase: ubiE (VEJY3_00435).

## Ubiquinone biosynthesis, prokaryotes, chorismate (+ polyprenyl-PP) => ubiquinol (module M00117, complete in this genome)
1) Chorismate <=> 4-Hydroxybenzoate. 4-Hydroxybenzoate + Pyruvate <=> Chorismate (R01302, EC 4.1.3.40). Catalysed by chorismate lyase: VEJY3_14900.
2) 4-Hydroxybenzoate + all-trans-Polyprenyl diphosphate <=> 4-Hydroxy-3-polyprenylbenzoate. all-trans-Polyprenyl diphosphate + 4-Hydroxybenzoate <=> 4-Hydroxy-3-polyprenylbenzoate + Diphosphate (R05000, EC 2.5.1.39). Catalysed by 4-hydroxybenzoate polyprenyltransferase: ubiA (VEJY3_14895).
3) 4-Hydroxy-3-polyprenylbenzoate <=> 2-Polyprenylphenol. 2-Polyprenylphenol + CO2 <=> 4-Hydroxy-3-polyprenylbenzoate (R04985, EC 4.1.1.98). Catalysed by 4-hydroxy-3-polyprenylbenzoate decarboxylase: VEJY3_15110; flavin prenyltransferase: VEJY3_01550.
4) 2-Polyprenylphenol <=> 2-Polyprenyl-6-hydroxyphenol. 2-Polyprenylphenol + NADPH + H+ + Oxygen <=> 2-Polyprenyl-6-hydroxyphenol + NADP+ + H2O (R08768, EC 1.14.13.240). Catalysed by 2-polyprenylphenol 6-hydroxylase: VEJY3_13325.
5) 2-Polyprenyl-6-hydroxyphenol <=> 2-Polyprenyl-6-methoxyphenol. 2-Polyprenyl-6-hydroxyphenol + S-Adenosyl-L-methionine <=> 2-Polyprenyl-6-methoxyphenol + S-Adenosyl-L-homocysteine (R08769, EC 2.1.1.222). Catalysed by 2-polyprenyl-6-hydroxyphenyl methylase / 3-demethylubiquinone-9 3-methyltransferase: VEJY3_10130.
6) 2-Polyprenyl-6-methoxyphenol <=> 2-Methoxy-6-all-trans-polyprenyl-1,4-benzoquinol. 2-Polyprenyl-6-methoxyphenol + Oxygen <=> 2-Methoxy-6-all-trans-polyprenyl-1,4-benzoquinol + H2O (R12658, EC 1.14.13.-). Catalysed by 2-octaprenyl-6-methoxyphenol hydroxylase: VEJY3_13330.
7) 2-Methoxy-6-all-trans-polyprenyl-1,4-benzoquinol <=> 5-Methoxy-2-methyl-3-(all-trans-polyprenyl)benzene-1,4-diol. S-Adenosyl-L-methionine + 2-Methoxy-6-all-trans-polyprenyl-1,4-benzoquinol <=> S-Adenosyl-L-homocysteine + 5-Methoxy-2-methyl-3-(all-trans-polyprenyl)benzene-1,4-diol (R09737, EC 2.1.1.201). Catalysed by demethylmenaquinone methyltransferase / 2-methoxy-6-polyprenyl-1,4-benzoquinol methylase: ubiE.
8) 5-Methoxy-2-methyl-3-(all-trans-polyprenyl)benzene-1,4-diol <=> 3-Demethylubiquinol. 5-Methoxy-2-methyl-3-(all-trans-polyprenyl)benzene-1,4-diol + Reduced acceptor + Oxygen <=> 3-Demethylubiquinol + Acceptor + H2O (R12067, EC 1.14.99.60). Catalysed by 3-demethoxyubiquinol 3-hydroxylase: VEJY3_03380.
9) 3-Demethylubiquinol <=> Ubiquinol. S-Adenosyl-L-methionine + 3-Demethylubiquinol <=> S-Adenosyl-L-homocysteine + Ubiquinol (R12657, EC 2.1.1.64). Catalysed by 2-polyprenyl-6-hydroxyphenyl methylase / 3-demethylubiquinone-9 3-methyltransferase: VEJY3_10130.

## C5 isoprenoid biosynthesis, non-mevalonate pathway (module M00096, complete in this genome)
1) D-Glyceraldehyde 3-phosphate + Pyruvate <=> 1-Deoxy-D-xylulose 5-phosphate. Pyruvate + D-Glyceraldehyde 3-phosphate <=> 1-Deoxy-D-xylulose 5-phosphate + CO2 (R05636, EC 2.2.1.7). Catalysed by 1-deoxy-D-xylulose-5-phosphate synthase: VEJY3_03160.
2) 1-Deoxy-D-xylulose 5-phosphate <=> 2-C-Methyl-D-erythritol 4-phosphate. 2-C-Methyl-D-erythritol 4-phosphate + NADP+ <=> 1-Deoxy-D-xylulose 5-phosphate + NADPH + H+ (R05688, EC 1.1.1.267). Catalysed by 1-deoxy-D-xylulose-5-phosphate reductoisomerase: VEJY3_12045.
3) 2-C-Methyl-D-erythritol 4-phosphate <=> 4-(Cytidine 5'-diphospho)-2-C-methyl-D-erythritol. 2-C-Methyl-D-erythritol 4-phosphate + CTP <=> 4-(Cytidine 5'-diphospho)-2-C-methyl-D-erythritol + Diphosphate (R05633, EC 2.7.7.60). Catalysed by 2-C-methyl-D-erythritol 4-phosphate cytidylyltransferase: ispD (VEJY3_13205).
4) 4-(Cytidine 5'-diphospho)-2-C-methyl-D-erythritol <=> 2-Phospho-4-(cytidine 5'-diphospho)-2-C-methyl-D-erythritol. 4-(Cytidine 5'-diphospho)-2-C-methyl-D-erythritol + ATP <=> 2-Phospho-4-(cytidine 5'-diphospho)-2-C-methyl-D-erythritol + ADP (R05634, EC 2.7.1.148). Catalysed by 4-diphosphocytidyl-2-C-methyl-D-erythritol kinase: ipk (VEJY3_03400).
